SRR9220240.asm1 (Gibbons-Lab/2021_microbiome_course_data): Nitrogen metabolism
Organism: an organism or community that the file does not name
26 reactions and 34 genes.
The model file names no subsystems; reactions are grouped by the subsystem or pathway that their identifiers have in BiGG, VMH, KEGG or MetaCyc, so a group may be only a fragment of its pathway.

reaction | equation | compartment | EC | gene rule | PMID
42A12BOOXpp: 4-(2-Aminoethyl)-1,2-benzenediol:oxygen oxidoreductase(deaminating)(flavin-containing) | Dopamine + H2O + O2 => 3,4-Dihydroxyphenylacetaldehyde + Hydrogen peroxide + Ammonium | periplasm | 1.4.3.21, 1.4.3.4, 1.4.9.2, 1.4.99.4 | - | -
ALLTN: Allantoinase | Allantoin + H2O => Allantoate + H+ | cytosol | 3.5.2.5 | k141_1250_232 or k141_2020_34 | -
ALLTAMH2: Allantoate amidinohydrolase | Allantoate + H2O + 2 H+ => CO2 + Ammonium + S-ureidoglycine | cytosol | - | k141_2020_30 | -
UGCIAMH: Ureidoglycine aminohydrolase | H2O + S-ureidoglycine => Ammonium + (-)-Ureidoglycolate | cytosol | - | k141_2020_31 | -
UGLYCH: Ureidoglycolate hydrolase | H2O + 2 H+ + (-)-Ureidoglycolate => CO2 + Glyoxylate + 2 Ammonium | cytosol | 3.5.1.116, 3.5.3.19 | k141_2020_40 | -
CBMKr: Carbamate kinase | ATP + CO2 + Ammonium <=> ADP + Carbamoyl phosphate + 2 H+ | cytosol | 2.7.2.2 | k141_1250_233 or k141_2020_25 or k141_728_30 | -
CYNTAH: Cyanate aminohydrolase | Cyanate + 3 H+ + Bicarbonate => 2 CO2 + Ammonium | cytosol | 4.2.1.104 | k141_728_13 | -
H2CO3D: Carboxylic acid dissociation | CO2 + H2O <=> Carbonic acid | cytosol | - | k141_728_14 | -
NHFRBO: NADH:flavorubredoxin oxidoreductase | H+ + Nicotinamide adenine dinucleotide - reduced + 2 Nitric oxide => H2O + Nitrous oxide + Nicotinamide adenine dinucleotide | cytosol | 1.7.1.14 | k141_1250_53 and k141_1250_54 | -
NO3R1bpp: Nitrate reductase (Ubiquinol-8) | Nitrate [periplasm] + Ubiquinol-8 [cytosol] => H2O [periplasm] + Nitrite [periplasm] + Ubiquinone-8 [cytosol] | several | - | (k141_1087_47 and k141_1087_50 and k141_1087_51) or (k141_1087_47 and k141_1087_48 and k141_1087_49 and k141_1087_50 and k141_1087_51) | -
NTRIR3pp: Nitrite Reductase (Ubiquinole-8, periplasm) | 2 H+ [periplasm] + Nitrite [periplasm] + 3 Ubiquinol-8 [cytosol] => 2 H2O [periplasm] + Ammonium [periplasm] + 3 Ubiquinone-8 [cytosol] | several | - | (k141_934_65 and k141_934_67 and k141_934_68) or (k141_934_65 and k141_934_66 and k141_934_67 and k141_934_68) | -
NTRIR4pp: Nitrite Reductase (Menaquinole-8, periplasm) | 2 H+ [periplasm] + 3 Menaquinol 8 [cytosol] + Nitrite [periplasm] => 2 H2O [periplasm] + 3 Menaquinone 8 [cytosol] + Ammonium [periplasm] | several | - | (k141_934_65 and k141_934_67 and k141_934_68) or (k141_934_65 and k141_934_66 and k141_934_67 and k141_934_68) | -
NO3R2bpp: Nitrate reductase (Menaquinol-8) (periplasm) | Menaquinol 8 [cytosol] + Nitrate [periplasm] => H2O [periplasm] + Menaquinone 8 [cytosol] + Nitrite [periplasm] | several | 1.7.99.4 | (k141_1087_47 and k141_1087_50 and k141_1087_51) or (k141_1087_46 and k141_1087_47 and k141_1087_50 and k141_1087_51) | -
NODOx: Nitric oxide dioxygenase | Nicotinamide adenine dinucleotide - reduced + 2 Nitric oxide + 2 O2 => H+ + Nicotinamide adenine dinucleotide + 2 Nitrate | cytosol | 1.14.12.17 | k141_2010_158 | -
NAR_syn: Ferredoxin-nitrate reductase | 2 Reduced ferredoxin + 2 H+ + Nitrate => 2 Oxidized ferredoxin + H2O + Nitrite | cytosol | 1.7.7.2 | k141_506_22 | -
NTRIR2y: Nitrite Reductase (NADPH) | 5 H+ + 3 Nicotinamide adenine dinucleotide phosphate - reduced + Nitrite => 2 H2O + 3 Nicotinamide adenine dinucleotide phosphate + Ammonium | cytosol | 1.7.1.4 | k141_929_168 | -
NTRIRx: Nitrite reductase (NADH) | 4 H+ + 3 Nicotinamide adenine dinucleotide - reduced + Nitrite => H2O + 3 Nicotinamide adenine dinucleotide + Ammonium hydroxide | cytosol | - | k141_929_168 | -
NTRIRy: Nitrite reductase (NADPH) | 4 H+ + 3 Nicotinamide adenine dinucleotide phosphate - reduced + Nitrite => H2O + 3 Nicotinamide adenine dinucleotide phosphate + Ammonium hydroxide | cytosol | 1.7.1.4 | k141_929_168 | -
NITR: Nitrate reductase (NADH) | H+ + Nicotinamide adenine dinucleotide - reduced + Nitrate => H2O + Nicotinamide adenine dinucleotide + Nitrite | cytosol | 1.7.1.1, 1.7.1.2 | k141_1250_109 or k141_505_381 | -
NO3R3pp: Nitrate reductase (Cytochrome c) periplasmic | 2 Ferrocytochrome C [cytosol] + 4 H+ [cytosol] + Nitrate [cytosol] => 2 Ferricytochrome c [cytosol] + H2O [cytosol] + 2 H+ [periplasm] + Nitrite [cytosol] | several | - | (k141_345_62 and k141_345_63) or (k141_345_62 and k141_345_63 and k141_345_65) | -
NODOy: Nitric oxide dioxygenase | Nicotinamide adenine dinucleotide phosphate - reduced + 2 Nitric oxide + 2 O2 => H+ + Nicotinamide adenine dinucleotide phosphate + 2 Nitrate | cytosol | 1.14.12.17 | k141_2010_158 | -
TYROXDApp: Tyramine:oxygen oxidoreductase(deaminating)(flavin-containing) (periplasm) | H2O + O2 + Tyramine => 4-Hydroxyphenylacetaldehyde + Hydrogen peroxide + Ammonium | periplasm | 1.4.3.21, 1.4.3.22, 1.4.3.4, 1.4.9.2, 1.4.99.4 | - | -
UREASE: Urea carboxylase | ATP + Bicarbonate + Urea <=> ADP + Allophanate + H+ + Phosphate | cytosol | 6.3.4.6 | k141_1086_41 | -
ALPHNH: Allophanate hydrolase | Allophanate + H2O + 3 H+ => 2 CO2 + 2 Ammonium | cytosol | 3.5.1.54 | k141_1086_41 or k141_1086_42 or (k141_1086_41 and k141_1086_42) | -
GDH1: Glutamate dehydrogenase (NAD) | L-Glutamate + H2O + Nicotinamide adenine dinucleotide <=> 2-Oxoglutarate + 2 H+ + Nicotinamide adenine dinucleotide - reduced + Ammonia | cytosol | 1.4.1.2, 1.4.1.3, 1.4.1.4 | k141_505_208 | -
GLMS_syn: L-glutamate ferredoxin oxidoreductase | 2-Oxoglutarate + 2 Reduced ferredoxin + L-Glutamine + 2 H+ => 2 Oxidized ferredoxin + 2 L-Glutamate | cytosol | 1.4.7.1 | k141_1856_56 | -

Genes: k141_2020_30, k141_1250_232, k141_2020_34, k141_1086_41, k141_1086_42, k141_1250_233, k141_2020_25, k141_728_30, k141_728_13, k141_505_208, k141_1856_56, k141_728_14, k141_506_22, k141_1250_53, k141_1250_54, k141_1250_109, k141_505_381, k141_1087_47, k141_1087_50, k141_1087_51, k141_1087_48, k141_1087_49, k141_1087_46, k141_345_62, k141_345_63, k141_345_65, k141_2010_158, k141_929_168, k141_934_65, k141_934_67, k141_934_68, k141_934_66, k141_2020_31, k141_2020_40